Cardiolipin Biosynthesis CL(i-16:0/i-17:0/i-17:0/i-21:0) (PW478403)

Organism: Homo sapiens
Category: Metabolic

Summary:
Cardiolipin (CL) is an important component of the inner mitochondrial membrane where it constitutes about 20% of the total lipid composition. It is essential for the optimal function of numerous enzymes that are involved in mitochondrial energy metabolism (Wikipedia). Cardiolipin biosynthesis occurs mainly in the mitochondria, but there also exists an alternative synthesis route for CDP-diacylglycerol that takes place in the endoplasmic reticulum. This second route may supplement this pathway. All membrane-localized enzymes are coloured dark green in the image. First, dihydroxyacetone phosphate (or glycerone phosphate) from glycolysis is used by the cytosolic enzyme glycerol-3-phosphate dehydrogenase [NAD(+)] to synthesize sn-glycerol 3-phosphate. Second, the mitochondrial outer membrane enzyme glycerol-3-phosphate acyltransferase esterifies an acyl-group to the sn-1 position of sn-glycerol 3-phosphate to form 1-acyl-sn-glycerol 3-phosphate (lysophosphatidic acid or LPA). Third, the enzyme 1-acyl-sn-glycerol-3-phosphate acyltransferase converts LPA into phosphatidic acid (PA or 1,2-diacyl-sn-glycerol 3-phosphate) by esterifying an acyl-group to the sn-2 position of the glycerol backbone. PA is then transferred to the inner mitochondrial membrane to continue cardiolipin synthesis. Fourth, magnesium-dependent phosphatidate cytidylyltransferase catalyzes the conversion of PA into CDP-diacylglycerol. Fifth, CDP-diacylglycerol--glycerol-3-phosphate 3-phosphatidyltransferase synthesizes phosphatidylglycerophosphate (PGP). Sixth, phosphatidylglycerophosphatase and protein-tyrosine phosphatase dephosphorylates PGP to form phosphatidylglycerol (PG). Last, cardiolipin synthase catalyzes the synthesis of cardiolipin by transferring a phosphatidyl group from a second CDP-diacylglycerol to PG. It requires a divalent metal cation cofactor.

Reactions among these elements:
1. Dihydroxyacetone phosphate + NADH => Glycerol 3-phosphate + NAD; catalysed by Glycerol-3-phosphate dehydrogenase [NAD(+)], cytoplasmic (GPD1)

Proteins:
Glycerol-3-phosphate dehydrogenase [NAD(+)], cytoplasmic (GPD1, P21695); 1-Acyl-sn-glycerol-3-phosphate acyltransferase epsilon (AGPAT5, Q9NUQ2); Phosphatidate cytidylyltransferase 2 (CDS2, O95674); CDP-diacylglycerol--glycerol-3-phosphate 3-phosphatidyltransferase, mitochondrial (PGS1, Q32NB8); Phosphatidylglycerophosphatase and protein-tyrosine phosphatase 1 (PTPMT1, Q8WUK0); Cardiolipin synthase (CRLS1, Q9UJA2); Glycerol-3-phosphate acyltransferase

Genes in the diagram:
GPAM

Metabolites:
CDP-DG(i-16:0/i-17:0); CDP-DG(i-17:0/i-21:0); Coenzyme A; Cytidine monophosphate; Cytidine triphosphate; Dihydroxyacetone phosphate; Glycerol 3-phosphate; Hydrogen Ion; Isoheptadecanoyl-CoA; Isohexadecanoyl-CoA; NAD; NADH; PG(16:0/16:0); Phosphate; Pyrophosphate; Water

References:
PMID 16678169, PMID 21173190, PMID 22409430, PMID 16460752